One subsystem of iPae_1146_medium (maxm4/paSAmcs), a genome-scale metabolic model of Pseudomonas aeruginosa PAO1: 13 reactions and 20 genes.

1. histidinol-phosphatase, EC 3.1.3.15
   H2O + L-histidinol-phosphate -> H+ + Phosphate + L-Histidinol  (cytoplasm)
   Genes: PA0006 or PA1616

2. histidinol dehydrogenase, EC 1.1.1.23
   2 NAD + H2O + L-Histidinol <-> 2 NADH + 3 H+ + L-Histidine  (cytoplasm)
   Genes: hisD

3. histidinol-phosphate transaminase, EC 2.6.1.9
   2-Oxoglutarate + L-histidinol-phosphate <-> L-Glutamate + imidazole acetol-phosphate  (cytoplasm)
   Genes: hisC1 or hisC2 or PA2531

4. ATP phosphoribosyltransferase, EC 2.4.2.17
   ATP + PRPP -> PPi + Phosphoribosyl-ATP  (cytoplasm)
   Genes: hisG

5. phosphoribosyl-ATP pyrophosphatase, EC 3.6.1.31
   H2O + Phosphoribosyl-ATP -> PPi + Phosphoribosyl-AMP  (cytoplasm)
   Genes: hisE

6. phosphoribosyl-AMP cyclohydrolase, EC 3.5.4.19
   H2O + Phosphoribosyl-AMP <-> phosphoribosylformiminoaicar-phosphate  (cytoplasm)
   Genes: hisI

7. 1-(5-phosphoribosyl)-5-[(5-phosphoribosylamino)methylideneamino)imidazole-4-carboxamide isomerase (irreversible), EC 5.3.1.16
   phosphoribosylformiminoaicar-phosphate <-> phosphoribulosylformimino-AICAR-phosphate  (cytoplasm)
   Genes: hisA

8. Imidazole-glycerol-3-phosphate synthase, EC 2.4.2.-, 4.1.3.-, 4.3.2.
   L-Glutamine + phosphoribulosylformimino-AICAR-phosphate -> H+ + L-Glutamate + AICAR + D-erythro-imidazol-glycerol-phosphate  (cytoplasm)
   Genes: (hisH2 and hisF2) or (hisH1 and hisF1)

9. imidazoleglycerol-phosphate dehydratase, EC 4.2.1.19
   D-erythro-imidazol-glycerol-phosphate -> H2O + imidazole acetol-phosphate  (cytoplasm)
   Genes: hisB

10. imidazolonepropionase, EC 3.5.2.7
   H2O + 4-Imidazolone-5-propanoate -> N-Formimino-L-glutamate  (cytoplasm)
   Genes: hutI

11. formimidoylglutamase, EC 3.5.3.8
   H2O + N-Formimino-L-glutamate -> L-Glutamate + Formamide  (cytoplasm)
   Genes: PA3175 or hutG

12. formimidoylglutamate deiminase, EC 3.5.3.13
   H2O + N-Formimino-L-glutamate <-> NH3 + N-Formyl-L-glutamate  (cytoplasm)
   Genes: PA5106

13. urocanase, EC 4.2.1.49
   4-Imidazolone-5-propanoate <-> H2O + Urocanate  (cytoplasm)
   Genes: hutU

Genes: hisD, PA0006, PA1616, hisH2, hisF2, hisH1, hisF1, PA3175, hutG, hisC1, hisC2, PA2531, hisG, hisI, hisE, hutI, hutU, PA5106, hisA, hisB

Subsystem: Histidine metabolism